One subsystem of 1031746.3 (emmamglass/PATHGENN), a genome-scale metabolic model of Campylobacter hyointestinalis subsp. hyointestinalis LMG 9260: 8 reactions and 9 genes.
The model file names no subsystems; reactions are grouped by the subsystem or pathway that their identifiers have in BiGG, VMH, KEGG or MetaCyc, so a group may be only a fragment of its pathway.
The model names genes by KEGG entries, such as chyo:CHH_0548. These are probably homologs, not this organism's own genes.

1. 3-Indoleacetonitrile aminohydrolase, EC 3.5.5.1
   3-Indoleacetonitrile + 2 H2O <=> Indoleacetate + NH3  (cytosol)
   Genes: chyo:CHH_0548

2. Arylformamidase, EC 3.5.1.9
   N-Formylkynurenine + H2O <=> L-Kynurenine + Formate + H+  (cytosol)
   Genes: chyo:CHH_0046

3. Aryl-formylamine amidohydrolase, EC 3.5.1.9
   5-Hydroxy-N-formylkynurenine + H2O <=> 5-Hydroxykynurenine + Formate + H+  (cytosol)
   Genes: chyo:CHH_0046

4. N-Formylanthranilate amidohydrolase, EC 3.5.1.9
   Formylanthranilate + H2O <=> Anthranilate + Formate + H+  (cytosol)
   Genes: chyo:CHH_0046

5. Indole Acetamide Hydrolase, EC 3.5.1.4
   Indole-3-acetamide + H2O => NH3 + Indoleacetate  (cytosol)
   Genes: pdj:D0907_15490 or cfp:CR44_08755 or lagg:B0E33_10030 or cad:Curi_c17470

6. Acetyl-CoA:aralkylamine N-acetyltransferase, EC 2.3.1.87
   Serotonin + Acetyl-CoA => N-Acetylserotonin + CoA + H+  (cytosol)
   Genes: dto:TOL2_C19160

7. 2-Aminomuconate Aminohydrolase, EC 3.5.99.5
   o-Aminomuconate + H2O => NH3 + 4-Oxalocrotonate  (cytosol)
   Genes: pmex:H4W19_03330

8. Hydorogen-peroxide:hydrogen-peroxide oxidoreductase, EC 1.11.1.21, 1.11.1.6
   2 3-Hydroxyanthranilate + 4 O2 => 2 O2- + Cinnavalininate + 2 H2O2 + 2 H+  (cytosol)
   Genes: chyo:CHH_1132

Genes: chyo:CHH_0548, chyo:CHH_0046, pdj:D0907_15490, cfp:CR44_08755, lagg:B0E33_10030, cad:Curi_c17470, dto:TOL2_C19160, pmex:H4W19_03330, chyo:CHH_1132

Subsystem: Tryptophan metabolism